BF_BR (itsamit/BovineGut): Thiamine metabolism
Organism: an organism or community that the file does not name
16 reactions and 9 genes.
The model file names no subsystems; reactions are grouped by the subsystem or pathway that their identifiers have in BiGG, VMH, KEGG or MetaCyc, so a group may be only a fragment of its pathway.

reaction | equation | compartment | EC | gene rule | PMID
ATP:4-amino-5-hydroxymethyl-2-methylpyrimidine 5-phosphotransferase | Toxopyrimidine + ATP <-> 4-Amino-5-phosphomethyl-2-methylpyrimidine + ADP + H+ | c0br | 2.7.1.49 | fig|6666666.1104739.peg.641 | -
ATP:4-amino-2-methyl-5-phosphomethylpyrimidine phosphotransferase | ATP + H+ + 4-Amino-5-phosphomethyl-2-methylpyrimidine <-> 4-Amino-2-methyl-5-diphosphomethylpyrimidine + ADP | c0br | 2.7.4.7 | fig|6666666.1104739.peg.641 | -
ATP thiamine diphosphotransferase | ATP + Thiamin <-> TPP + AMP + H+ | c0br | 2.7.6.2 | fig|6666666.1104739.peg.549 | -
1-Deoxy-D-xylulose-5-phosphate pyruvate-lyase (carboxylating) | Pyruvate + H+ + Glyceraldehyde3-phosphate -> CO2 + 1-deoxy-D-xylulose5-phosphate | c0br | 2.2.1.7 | fig|6666666.1104739.peg.760 | -
ATP:4-methyl-5-(2-hydroxyethyl)-thiazole 2-phosphotransferase | 4-Methyl-5--2-hydroxyethyl-thiazole + ATP <-> ADP + H+ + 4-Methyl-5--2-phosphoethyl-thiazole | c0br | 2.7.1.50 | fig|6666666.1104739.peg.639 | -
ATP thiamine diphosphotransferase | Thiamin + ATP <-> TPP + AMP + H+ | c0bf | 2.7.6.2 | fig|6666666.1032887.peg.329 | -
ATP:thiamin-phosphate phosphotransferase | ATP + H+ + Thiamine phosphate <-> ADP + TPP | c0bf | 2.7.4.16 | fig|6666666.1032887.peg.814 | -
1-Deoxy-D-xylulose-5-phosphate pyruvate-lyase (carboxylating) | Pyruvate + H+ + Glyceraldehyde3-phosphate -> CO2 + 1-deoxy-D-xylulose5-phosphate | c0bf | 2.2.1.7 | fig|6666666.1032887.peg.3364 | -
thiamin monophosphate phosphohydrolase | Phosphate + H+ + Thiamin <-> H2O + Thiamine phosphate | c0bf | 3.1.3.-, 3.1.3.100, 3.1.3.2 | - | -
2 methyl 4 amino 5 hydroxymethylpyrimidine diphosphate 4 methyl 5 2 phosphoethyl thiazole 2 methyl 4 aminopyridine 5 methenyltransferase | 4-Methyl-5--2-phosphoethyl-thiazole + 4-Amino-2-methyl-5-diphosphomethylpyrimidine <-> Thiamine phosphate + PPi | c0bf | 2.5.1.3 | fig|6666666.1032887.peg.3251 | -
Thiamin hydrolase | H2O + Thiamin -> 4-Methyl-5--2-hydroxyethyl-thiazole + Toxopyrimidine | c0bf | 3.5.99.2 | - | -
ATP:4-amino-5-hydroxymethyl-2-methylpyrimidine 5-phosphotransferase | Toxopyrimidine + ATP <-> 4-Amino-5-phosphomethyl-2-methylpyrimidine + ADP + H+ | c0bf | 2.7.1.49 | fig|6666666.1032887.peg.3253 | -
ATP:4-amino-2-methyl-5-phosphomethylpyrimidine phosphotransferase | ATP + H+ + 4-Amino-5-phosphomethyl-2-methylpyrimidine <-> ADP + 4-Amino-2-methyl-5-diphosphomethylpyrimidine | c0bf | 2.7.4.7 | fig|6666666.1032887.peg.3253 | -
thiC (gene name) | S-Adenosyl-L-methionine + AIR <-> 2 CO + 2 5'-Deoxyadenosine + Formate + L-Methionine + H+ + 4-Amino-5-phosphomethyl-2-methylpyrimidine | c0bf | 4.1.99.17 | - | -
rxn40428_c0bf | Pyridoxal phosphate + L-Histidine <-> 4-Amino-5-phosphomethyl-2-methylpyrimidine | c0bf | - | - | -
ATP:4-methyl-5-(2-hydroxyethyl)-thiazole 2-phosphotransferase | ATP + 4-Methyl-5--2-hydroxyethyl-thiazole -> ADP + H+ + 4-Methyl-5--2-phosphoethyl-thiazole | c0bf | 2.7.1.50 | - | -

Genes: fig|6666666.1104739.peg.641, fig|6666666.1104739.peg.549, fig|6666666.1104739.peg.760, fig|6666666.1104739.peg.639, fig|6666666.1032887.peg.3251, fig|6666666.1032887.peg.3253, fig|6666666.1032887.peg.329, fig|6666666.1032887.peg.3364, fig|6666666.1032887.peg.814